Pyrimidine metabolism in Chlamydia trachomatis L1/224
Subsystem of Path2Models BMID000000142792, a genome-scale metabolic model of Chlamydia trachomatis L1/224. It holds 45 reactions and 36 genes.
The model assigns no subsystems; reactions are grouped by the KEGG pathway of their KEGG reaction, so a group may be only a fragment of its pathway. Arrows are two-way because the pipeline did not curate directions.

1. ATP:UMP phosphotransferase (MNXR56029_i), EC 2.7.4.14, 2.7.4.22, 2.7.4.25, 2.7.4.4
   UDP + ADP <-> ATP + UMP(2-)  (intracellular)
   Genes: L1224_00716 or L1224_00472 or MetaCyc_GJU4_479_MONOMER or MetaCyc_GJU4_717_MONOMER
   KEGG R00158

2. Uridine 5'-monophosphate phosphohydrolase (MNXR3875_i), EC 3.1.3.1, 3.1.3.2, 3.1.3.25, 3.1.3.31, 3.1.3.5, 3.1.4.16
   H2O + UMP(2-) <-> uridine + phosphate  (intracellular)
   Genes: L1224_00221
   KEGG R00963

3. GTP:uridine 5'-phosphotransferase (MNXR56043_i), EC 2.7.1.48
   H(+) + uridine + GTP <-> H(+) + GDP(2-) + UMP(2-)  (intracellular)
   KEGG R00968

4. GTP:cytidine 5'-phosphotransferase (MNXR55181_i), EC 2.7.1.-, 2.7.1.48
   H(+) + cytidine + GTP <-> H(+) + GDP(2-) + CMP  (intracellular)
   KEGG R00517

5. Uridine triphosphate pyrophosphohydrolase (MNXR3903_i), EC 3.1.3.31, 3.1.4.1, 3.6.1.19, 3.6.1.23, 3.6.1.8, 3.6.1.9
   H(+) + diphosphate(3-) + UMP(2-) <-> UTP (3-) + H2O  (intracellular)
   Genes: L1224_00636
   KEGG R00662

6. UTP:RNA uridylyltransferase (MNXR59158_i), EC 2.7.7.48, 2.7.7.52, 2.7.7.6
   diphosphate(3-) + A 3'-phosphopolynucleotide <-> UTP (3-) + A 3'-phosphopolynucleotide  (intracellular)
   Genes: L1224_00319 or L1224_00320 or L1224_00534
   KEGG R00443

7. polyribonucleotide:phosphate uridylyltransferase (MNXR59153_i), EC 2.7.7.8
   UDP + A 3'-phosphopolynucleotide <-> A 3'-phosphopolynucleotide + phosphate  (intracellular)
   Genes: L1224_00897
   KEGG R00438

8. CTP:RNA cytidylyltransferase (DNA-directed) (MNXR59157_i), EC 2.7.7.48, 2.7.7.6
   A 3'-phosphopolynucleotide + CTP(3-) <-> diphosphate(3-) + A 3'-phosphopolynucleotide  (intracellular)
   Genes: L1224_00319 or L1224_00320 or L1224_00534
   KEGG R00442

9. polyribonucleotide:phosphate cytidylyltransferase (MNXR59155_i), EC 2.7.7.8
   CDP + A 3'-phosphopolynucleotide <-> A 3'-phosphopolynucleotide + phosphate  (intracellular)
   Genes: L1224_00897
   KEGG R00440

10. Deoxycytidine triphosphate:DNA deoxynucleotidyltransferase (DNA-directed) (MNXR14584_i), EC 2.7.7.7
   diphosphate(3-) + DNA <-> dCTP(3-) + DNA  (intracellular)
   Genes: L1224_00049 or L1224_00078 or L1224_00188 or L1224_00266 or L1224_00345 or L1224_00518 or L1224_00563 or L1224_00573
   KEGG R00377

11. ATP:dCDP phosphotransferase (MNXR55764_i), EC 2.7.4.6
   H(+) + ATP + dCDP <-> dCTP(3-) + ADP  (intracellular)
   Genes: L1224_00526 or MetaCyc_GJU4_531_MONOMER
   KEGG R02326

12. dCTP aminohydrolase (MNXR1475_i), EC 3.5.4.13, 3.5.4.14
   H(+) + H2O + dCTP(3-) <-> NH4(+) + dUTP(3-)  (intracellular)
   Genes: L1224_00041 or MetaCyc_GJU4_41_MONOMER
   KEGG R02325

13. dUTP nucleotidohydrolase (MNXR1816_i), EC 3.6.1.19, 3.6.1.23
   H2O + dUTP(3-) <-> H(+) + diphosphate(3-) + dUMP  (intracellular)
   Genes: L1224_00297 or L1224_00636 or MetaCyc_GJU4_306_MONOMER
   KEGG R02100

14. ATP:dUMP phosphotransferase (MNXR56041_i), EC 2.7.4.14, 2.7.4.22, 2.7.4.25, 2.7.4.4, 2.7.4.9, 2.7.4.-
   dUDP + ADP <-> dUMP + ATP  (intracellular)
   Genes: L1224_00189
   KEGG R02098

15. 5,10-Methylenetetrahydrofolate:dUMP C-methyltransferase (MNXR5095_i), EC 2.1.1.45
   (6R)-5,10-methylenetetrahydrofolate + dUMP <-> dTMP + dihydrofolate(2-)  (intracellular)
   Genes: MetaCyc_GJU4_645_MONOMER
   KEGG R02101

16. ATP:dTMP phosphotransferase (MNXR55303_i), EC 2.7.4.12, 2.7.4.9
   dTDP + ADP <-> dTMP + ATP  (intracellular)
   Genes: L1224_00189 or MetaCyc_GJU4_197_MONOMER
   KEGG R02094

17. Thymidylate 5'-phosphohydrolase (MNXR3878_i), EC 3.1.3.35, 3.1.3.5
   H2O + dTMP <-> thymidine + phosphate  (intracellular)
   Genes: L1224_00221
   KEGG R01569

18. ATP:thymidine 5'-phosphotransferase (MNXR5091_i), EC 2.7.1.21
   H(+) + dTMP + ADP <-> ATP + thymidine  (intracellular)
   KEGG R01567

19. thymidine:phosphate deoxy-alpha-D-ribosyltransferase (MNXR5093_i), EC 2.4.2.2, 2.4.2.4
   thymidine + phosphate <-> thymine + 2-deoxy-alpha-D-ribose 1-phosphate(2-)  (intracellular)
   KEGG R01570

20. deoxythymidine triphosphate:DNA deoxynucleotidyltransferase (DNA-directed) (MNXR14585_i), EC 2.7.7.7
   diphosphate(3-) + DNA <-> dTTP(3-) + DNA  (intracellular)
   Genes: L1224_00049 or L1224_00078 or L1224_00188 or L1224_00266 or L1224_00345 or L1224_00518 or L1224_00563 or L1224_00573
   KEGG R00378

21. ATP:dTDP phosphotransferase (MNXR55761_i), EC 2.7.4.6
   H(+) + dTDP + ATP <-> dTTP(3-) + ADP  (intracellular)
   Genes: L1224_00526 or MetaCyc_GJU4_531_MONOMER
   KEGG R02093

22. UMP:diphosphate phospho-alpha-D-ribosyltransferase (MNXR56037_i), EC 2.4.2.9
   uracil + 5-phosphoribosyl diphosphate <-> diphosphate(3-) + UMP(2-)  (intracellular)
   KEGG R00966

23. ATP:uridine 5'-phosphotransferase (MNXR5306_i), EC 2.7.1.48
   H(+) + ADP + UMP(2-) <-> uridine + ATP  (intracellular)
   KEGG R00964

24. Uridine:phosphate alpha-D-ribosyltransferase (MNXR4548_i), EC 2.4.2.2, 2.4.2.3
   uridine + phosphate <-> uracil + alpha-D-ribose 1-phosphate(2-)  (intracellular)
   KEGG R01876

25. Cytosine aminohydrolase (MNXR1306_i), EC 3.5.4.1
   H(+) + H2O + cytosine <-> NH4(+) + uracil  (intracellular)
   Genes: MetaCyc_GJU4_899_MONOMER
   KEGG R00974

26. CTP aminohydrolase (MNXR1476_i), EC 3.5.4.13
   H(+) + H2O + CTP(3-) <-> UTP (3-) + NH4(+)  (intracellular)
   Genes: L1224_00041
   KEGG R00568

27. UTP:ammonia ligase (ADP-forming) (MNXR1317_i), EC 6.3.4.2
   2 H(+) + CTP(3-) + ADP + phosphate <-> UTP (3-) + NH4(+) + ATP  (intracellular)
   Genes: L1224_00184
   KEGG R00571

28. Cytidine aminohydrolase (MNXR1374_i), EC 3.5.4.5
   H(+) + H2O + cytidine <-> NH4(+) + uridine  (intracellular)
   KEGG R01878

29. ATP:UDP phosphotransferase (MNXR55759_i), EC 2.7.4.6
   H(+) + UDP + ATP <-> UTP (3-) + ADP  (intracellular)
   Genes: L1224_00526 or MetaCyc_GJU4_531_MONOMER
   KEGG R00156

30. UTP:L-glutamine amido-ligase (ADP-forming) (MNXR32700_i), EC 6.3.4.2
   2 H(+) + CTP(3-) + ADP + L-glutamate + phosphate <-> UTP (3-) + H2O + ATP + L-glutamine zwitterion  (intracellular)
   Genes: L1224_00184 or MetaCyc_GJU4_192_MONOMER
   KEGG R00573

31. UTP phosphohydrolase (MNXR55756_i), EC 3.1.3.31, 3.1.3.8, 3.6.1.15, 3.6.1.28, 3.6.1.3, 3.6.1.39, 3.6.1.5, 3.6.1.6, 3.6.1.9, 3.6.3.44, 3.6.4.1, 3.6.4.12, 3.6.4.13, 3.6.4.2, 3.6.4.8, 3.6.4.9
   H(+) + H(+) + UDP + phosphate <-> UTP (3-) + H2O  (intracellular)
   KEGG R00159

32. UDP phosphohydrolase (MNXR55754_i), EC 3.1.3.31, 3.6.1.15, 3.6.1.22, 3.6.1.42, 3.6.1.5, 3.6.1.6, 3.6.1.9, 3.6.4.9
   UDP + H2O <-> H(+) + UMP(2-) + phosphate  (intracellular)
   KEGG R00155

33. ATP:dUDP phosphotransferase (MNXR55763_i), EC 2.7.4.6
   H(+) + ATP + dUDP <-> dUTP(3-) + ADP  (intracellular)
   Genes: L1224_00526 or MetaCyc_GJU4_531_MONOMER
   KEGG R02331

34. Cytidine-5'-monophosphate phosphohydrolase (MNXR3877_i), EC 3.1.3.1, 3.1.3.2, 3.1.3.5
   H2O + CMP <-> cytidine + phosphate  (intracellular)
   Genes: L1224_00221
   KEGG R00511

35. ATP:cytidine 5'-phosphotransferase (MNXR1376_i), EC 2.7.1.-, 2.7.1.48, 2.7.1.76
   H(+) + CMP + ADP <-> ATP + cytidine  (intracellular)
   KEGG R00513

36. 2'-Deoxyuridine 5'-diphosphate:oxidized-thioredoxin 2'-oxidoreductase (MNXR55892_i), EC 1.17.4.1
   thioredoxin + UDP <-> thioredoxin disulfide + H2O + dUDP  (intracellular)
   Genes: L1224_00881 or L1224_00882 or MetaCyc_GJU4_880_MONOMER or MetaCyc_GJU4_881_MONOMER
   KEGG R02018

37. NADPH:oxidized-thioredoxin oxidoreductase (MNXR5117_i), EC 1.6.4.5, 1.8.1.9
   H(+) + thioredoxin disulfide + NADPH <-> thioredoxin + NADP(+)  (intracellular)
   Genes: L1224_00100 or MetaCyc_GJU4_103_MONOMER
   KEGG R02016

38. 2'-Deoxycytidine diphosphate:oxidized-thioredoxin 2'-oxidoreductase (MNXR55890_i), EC 1.17.4.1
   thioredoxin + CDP <-> thioredoxin disulfide + H2O + dCDP  (intracellular)
   Genes: L1224_00881 or L1224_00882 or MetaCyc_GJU4_880_MONOMER or MetaCyc_GJU4_881_MONOMER
   KEGG R02024

39. ATP:dCMP phosphotransferase (MNXR55188_i), EC 2.7.4.14, 2.7.4.25, 2.7.4.-
   dCDP + ADP <-> dCMP(2-) + ATP  (intracellular)
   Genes: L1224_00472 or MetaCyc_GJU4_479_MONOMER
   KEGG R01665

40. 2'-Deoxycytidine 5'-monophosphate phosphohydrolase (MNXR3876_i), EC 3.1.3.-, 3.1.3.5
   H2O + dCMP(2-) <-> 2'-deoxycytidine + phosphate  (intracellular)
   Genes: L1224_00221
   KEGG R01664

41. dCDP nucleotidohydrolase (MNXR55753_i), EC 3.6.1.12, 3.6.1.15, 3.6.1.19, 3.6.1.6, 3.6.1.9
   H2O + dCDP <-> H(+) + dCMP(2-) + phosphate  (intracellular)
   Genes: L1224_00472
   KEGG R01667

42. ATP:CDP phosphotransferase (MNXR55760_i), EC 2.7.4.3, 2.7.4.6
   H(+) + CDP + ATP <-> CTP(3-) + ADP  (intracellular)
   Genes: L1224_00526 or MetaCyc_GJU4_531_MONOMER
   KEGG R00570

43. CTP phosphohydrolase (MNXR55788_i), EC 3.1.3.2, 3.1.3.8, 3.1.4.16, 3.1.4.37, 3.6.1.15, 3.6.1.28, 3.6.1.3, 3.6.1.5, 3.6.1.6, 3.6.1.9, 3.6.3.44, 3.6.4.1, 3.6.4.12, 3.6.4.13, 3.6.4.2, 3.6.4.8, 3.6.4.9
   H2O + CTP(3-) <-> H(+) + CDP + phosphate  (intracellular)
   KEGG R00569

44. ATP:CMP phosphotransferase (MNXR55182_i), EC 2.7.4.14, 2.7.4.25, 2.7.4.3
   CDP + ADP <-> ATP + CMP  (intracellular)
   Genes: L1224_00472 or MetaCyc_GJU4_479_MONOMER
   KEGG R00512

45. CDP phosphohydrolase (MNXR59079_i), EC 3.1.3.2, 3.1.3.31, 3.1.4.16, 3.1.4.37, 3.6.1.15, 3.6.1.5, 3.6.1.6, 3.6.1.9, 3.6.4.9
   H2O + CDP <-> H(+) + CMP + phosphate  (intracellular)
   KEGG R00514